Path2Models BMID000000142109: Pentose and glucuronate interconversions
Organism: Bordetella pertussis (strain ATCC 9797 / DSM 5571 / NCTC 10739 / 18323)
4 reactions and 6 genes.
The model assigns no subsystems; reactions are grouped by the KEGG pathway of their KEGG reaction, so a group may be only a fragment of its pathway. Arrows are two-way because the pipeline did not curate directions.

1. D-Ribulose-5-phosphate 3-epimerase, EC 5.1.3.1
   D-xylulose 5-phosphate(2-) <=> D-ribulose 5-phosphate(2-)  (intracellular)
   Genes: BN118_0296

2. UTP:alpha-D-glucose-1-phosphate uridylyltransferase, EC 2.7.7.9
   H(+) + diphosphate(3-) + UDP-D-glucose(2-) <=> H(+) + UTP (3-) + alpha-D-glucose 1-phosphate(2-)  (intracellular)
   Genes: BN118_3683

3. UDP-glucose:NAD+ 6-oxidoreductase, EC 1.1.1.22
   H2O + UDP-D-glucose(2-) + 2 NAD(+) <=> 3 H(+) + 2 NADH(2-) + UDP-alpha-D-glucuronate(3-)  (intracellular)
   Genes: BN118_3525

4. 2,5-dioxopentanoate:NADP+ 5-oxidoreductase, EC 1.2.1.-, 1.2.1.26, 1.2.1.3
   H2O + NADP(+) + 2,5-dioxopentanoate <=> 2 H(+) + 2-oxoglutarate + NADPH  (intracellular)
   Genes: BN118_0103 or BN118_0437 or BN118_0557

Genes: BN118_0296, BN118_3683, BN118_3525, BN118_0103, BN118_0437, BN118_0557